filtered-Reactions.tbl (DriesClose/Validation-PaRMMoSaHN): UDP-alpha-D-galactose biosynthesis
Organism: an organism or community that the file does not name
3 reactions and 1 gene.

1. UDPglucose 4-epimerase (rxn00214_c0), EC 5.1.3.2
   UDP-glucose ⇌ UDP-galactose  (cytosol)
   Genes: NOEMGP_01170
   MetaNetX MNXR105057

2. UDP-N-acetyl-D-glucosamine 4-epimerase (rxn00295_c0), EC 5.1.3.2
   UDP-N-acetylglucosamine ⇌ UDP-N-acetyl-D-galactosamine  (cytosol)
   Genes: NOEMGP_01170
   KEGG R00418; MetaNetX MNXR105027

3. dTDPglucose 4-epimerase (rxn02138_c0), EC 5.1.3.2
   dTDPglucose ⇌ dTDP-galactose  (cytosol)
   Genes: NOEMGP_01170
   KEGG R02984; MetaNetX MNXR107867